# Metabolic pathways - Gracilinanus agilis (agile gracile opossum) (part 12 of 15)
KEGG pathway gas01100
Organism: Gracilinanus agilis (agile gracile opossum) (Eukaryotes > Animals > Mammals > Didelphimorphia)
Projected from a reference pathway through KEGG orthologs, so not all of it need apply to this organism.

[Further reactions]
  1-Alkyl-2-acylglycerol <=> 1-Alkyl-2-acylglycerophosphoethanolamine. CDP-ethanolamine + 1-Alkyl-2-acylglycerol <=> CMP + 1-Alkyl-2-acylglycerophosphoethanolamine (R06364, EC 2.7.8.1). Catalysed by ethanolaminephosphotransferase: SELENOI; choline/ethanolamine phosphotransferase: CEPT1.
  sn-Glycerol 3-phosphate <=> Glycerone phosphate. sn-Glycerol 3-phosphate + NAD+ <=> Glycerone phosphate + NADH + H+ (R00842, EC 1.1.1.8). Catalysed by glycerol-3-phosphate dehydrogenase (NAD+): 123241533, GPD1 (123248758), GPD1L (123248935).
  sn-Glycerol 3-phosphate <=> Glycerol. ATP + Glycerol <=> ADP + sn-Glycerol 3-phosphate (R00847, EC 2.7.1.30). Catalysed by glycerol kinase: GK (123241609), 123256354.
  sn-Glycerol 3-phosphate <=> Glycerone phosphate. sn-Glycerol 3-phosphate + FAD <=> Glycerone phosphate + FADH2 (R00848, EC 1.1.5.3). Catalysed by glycerol-3-phosphate dehydrogenase: GPD2 (123242252).
  Acylglycerone phosphate <=> O-Alkylglycerone phosphate. Acylglycerone phosphate + Long-chain alcohol <=> O-Alkylglycerone phosphate + Long-chain acid anion (R04311, EC 2.5.1.26). Catalysed by alkyldihydroxyacetonephosphate synthase: AGPS (123242188).
  1-Alkyl-2-acetyl-sn-glycerol <=> 2-Acetyl-1-alkyl-sn-glycero-3-phosphocholine. CDP-choline + 1-Alkyl-2-acetyl-sn-glycerol <=> CMP + 2-Acetyl-1-alkyl-sn-glycero-3-phosphocholine (R04321, EC 2.7.8.2). Catalysed by diacylglycerol cholinephosphotransferase: CHPT1, 123254885; choline/ethanolamine phosphotransferase: CEPT1.
  2-Acetyl-1-alkyl-sn-glycero-3-phosphocholine <=> 1-Organyl-2-lyso-sn-glycero-3-phosphocholine. Acetyl-CoA + 1-Organyl-2-lyso-sn-glycero-3-phosphocholine <=> CoA + 2-Acetyl-1-alkyl-sn-glycero-3-phosphocholine (R03437, EC 2.3.1.67). Catalysed by lysophosphatidylcholine acyltransferase / lyso-PAF acetyltransferase: LPCAT2 (123233658), LPCAT1 (123238036), 123245842; lysophospholipid acyltransferase: LPCAT4 (123237930).
  1-Organyl-2-lyso-sn-glycero-3-phosphocholine <=> 1-Radyl-2-acyl-sn-glycero-3-phosphocholine. Acyl-CoA + 1-Organyl-2-lyso-sn-glycero-3-phosphocholine <=> CoA + 1-Radyl-2-acyl-sn-glycero-3-phosphocholine (R03438, EC 2.3.1.23). Catalysed by lysophosphatidylcholine acyltransferase / lyso-PAF acetyltransferase: LPCAT2, LPCAT1, 123245842.
  1-Organyl-2-lyso-sn-glycero-3-phosphocholine <=> 1-Radyl-2-acyl-sn-glycero-3-phosphocholine. 1-Radyl-2-acyl-sn-glycero-3-phosphocholine + H2O <=> 1-Organyl-2-lyso-sn-glycero-3-phosphocholine + Carboxylate (R07387, EC 3.1.1.4). Catalysed by secretory phospholipase A2: PLA2G1B, PLA2G12B, 123240920, 123240996, 123243119, 123243120, 123243121, 123243122, PLA2G2F, PLA2G2C, PROCA1, PLA2G12A, PLA2G10, PLA2G3; phospholipase B1, membrane-associated: PLB1; cytosolic phospholipase A2: PLA2G4D, PLA2G4E, 123240716, 123242898, PLA2G4A; calcium-independent phospholipase A2: PLA2G6; HRAS-like suppressor 3: 123251283, 123251459.
  2-Acetyl-1-alkyl-sn-glycero-3-phosphocholine <=> 1-Organyl-2-lyso-sn-glycero-3-phosphocholine. 2-Acetyl-1-alkyl-sn-glycero-3-phosphocholine + H2O <=> 1-Organyl-2-lyso-sn-glycero-3-phosphocholine + Acetate (R04452, EC 3.1.1.47). Catalysed by platelet-activating factor acetylhydrolase: PAFAH2 (123240379), 123242157, PLA2G7 (123244515); platelet-activating factor acetylhydrolase IB subunit alpha: PAFAH1B1 (123244473); platelet-activating factor acetylhydrolase IB subunit beta/gamma: PAFAH1B2 (123239083), PAFAH1B3 (123256085).
  1,2-Diacyl-sn-glycerol <=> Phosphatidate. ATP + 1,2-Diacyl-sn-glycerol <=> ADP + Phosphatidate (R02240, EC 2.7.1.107). Catalysed by diacylglycerol kinase (ATP): DGKH (123242684), DGKD (123244740), DGKE (123246133), DGKG (123246858), DGKA (123248454), DGKI (123248621), DGKB (123249713), DGKQ (123250915), DGKZ (123251969), DGKK (123253701).
  N-Acetyl-D-glucosamine 6-phosphate <=> D-Glucosamine 6-phosphate. N-Acetyl-D-glucosamine 6-phosphate + H2O <=> D-Glucosamine 6-phosphate + Acetate (R02059, EC 3.5.1.25). Catalysed by N-acetylglucosamine-6-phosphate deacetylase: AMDHD2 (123230871).
  cis-4-Hydroxy-D-proline <=> 1-Pyrroline-4-hydroxy-2-carboxylate. cis-4-Hydroxy-D-proline + Oxygen <=> 1-Pyrroline-4-hydroxy-2-carboxylate + Hydrogen peroxide (R04221, EC 1.4.3.3). Catalysed by D-amino-acid oxidase: DAO.
  3-(Methylthio)propanoate <=> 1,2-Dihydroxy-5-(methylthio)pent-1-en-3-one. 1,2-Dihydroxy-5-(methylthio)pent-1-en-3-one + Oxygen <=> 3-(Methylthio)propanoate + Formate + CO (R07363, EC 1.13.11.53). Catalysed by 1,2-dihydroxy-3-keto-5-methylthiopentene dioxygenase: ADI1.
  Ethylene oxide <=> Ethylene glycol. Ethylene oxide + H2O <=> Ethylene glycol (R05842, EC 3.3.2.10). Catalysed by soluble epoxide hydrolase / lipid-phosphate phosphatase: EPHX2 (123233526).
  Phytic acid <=> 1-Diphosinositol pentakisphosphate. ATP + Phytic acid <=> ADP + 1-Diphosinositol pentakisphosphate (R05799, EC 2.7.4.24). Catalysed by inositol-hexakisphosphate/diphosphoinositol-pentakisphosphate 1-kinase: PPIP5K2 (123236264), PPIP5K1 (123237887), 123251308.
  1-Diphosinositol pentakisphosphate <=> 1D-myo-Inositol 1,5-bis(diphosphate) 2,3,4,6-tetrakisphosphate. ATP + 1-Diphosinositol pentakisphosphate <=> ADP + 1D-myo-Inositol 1,5-bis(diphosphate) 2,3,4,6-tetrakisphosphate (R10548, EC 2.7.4.21). Catalysed by inositol-hexakisphosphate 5-kinase: IP6K3 (123245268), IP6K1 (123248713), IP6K2 (123251207).
  Phytic acid <=> 5-PP-InsP5. ATP + Phytic acid <=> ADP + 5-PP-InsP5 (R09087, EC 2.7.4.21). Catalysed by inositol-hexakisphosphate 5-kinase: IP6K3, IP6K1, IP6K2.
  5-PP-InsP5 <=> 1D-myo-Inositol 1,5-bis(diphosphate) 2,3,4,6-tetrakisphosphate. ATP + 5-PP-InsP5 <=> ADP + 1D-myo-Inositol 1,5-bis(diphosphate) 2,3,4,6-tetrakisphosphate (R08964, EC 2.7.4.24). Catalysed by inositol-hexakisphosphate/diphosphoinositol-pentakisphosphate 1-kinase: PPIP5K2, PPIP5K1, 123251308.
  Calcidiol <=> Secalciferol. Calcidiol + 2 Reduced adrenal ferredoxin + 2 H+ + Oxygen <=> Secalciferol + 2 Oxidized adrenal ferredoxin + H2O (R09516, EC 1.14.15.16). Catalysed by vitamin D3 24-hydroxylase: 123233554.
  Calcitriol <=> Calcitetrol. Calcitriol + 2 Reduced adrenal ferredoxin + 2 H+ + Oxygen <=> Calcitetrol + 2 Oxidized adrenal ferredoxin + H2O (R09515, EC 1.14.15.16). Catalysed by vitamin D3 24-hydroxylase: 123233554.
  1-Acylglycerol <=> 1-Acyl-sn-glycerol 3-phosphate. ATP + 1-Acylglycerol <=> ADP + 1-Acyl-sn-glycerol 3-phosphate (R02757, EC 2.7.1.94). Catalysed by acylglycerol kinase: AGK (123249167).
  1-Acylglycerol <=> 1,2-Diacyl-sn-glycerol. Acyl-CoA + 1-Acylglycerol <=> CoA + 1,2-Diacyl-sn-glycerol (R03755, EC 2.3.1.22). Catalysed by 2-acylglycerol O-acyltransferase 3: MOGAT3; 2-acylglycerol O-acyltransferase 2: MOGAT2 (123241222); 2-acylglycerol O-acyltransferase 1: MOGAT1 (123240170).
  1-Acylglycerol <=> 1,2-Diacyl-sn-glycerol. 2,3-Dehydroacyl-CoA + 1-Acylglycerol <=> CoA + 1,2-Diacyl-sn-glycerol (R03756, EC 2.3.1.22). Catalysed by 2-acylglycerol O-acyltransferase 3: MOGAT3; 2-acylglycerol O-acyltransferase 2: MOGAT2; 2-acylglycerol O-acyltransferase 1: MOGAT1.
  Lactosylceramide <=> Globotriaosylceramide. H2O + Globotriaosylceramide <=> D-Galactose + Lactosylceramide (R05961, EC 3.2.1.22). Catalysed by alpha-galactosidase: 123236359, GLA.
  Globotriaosylceramide <=> Globoside. H2O + Globoside <=> N-Acetyl-D-galactosamine + Globotriaosylceramide (R05963, EC 3.2.1.52). Catalysed by hexosaminidase: HEXB, HEXA.
  Globoside <=> Galactosylgloboside. UDP-D-galactose + Globoside <=> UDP + Galactosylgloboside (R05964, EC 2.4.1.-). Catalysed by beta-1,3-galactosyltransferase 5: B3GALT5.
  Galactosylgloboside <=> Monosialylgalactosylgloboside. CMP-N-acetylneuraminate + Galactosylgloboside <=> CMP + Monosialylgalactosylgloboside (R05967, EC 2.4.3.2). Catalysed by beta-galactoside alpha-2,3-sialyltransferase (sialyltransferase 4A): ST3GAL1; beta-galactoside alpha-2,3-sialyltransferase (sialyltransferase 4B): ST3GAL2.
  Monosialylgalactosylgloboside <=> V3(NeuAc)2-Gb5Cer. Monosialylgalactosylgloboside + CMP-N-acetylneuraminate <=> V3(NeuAc)2-Gb5Cer + CMP (R13175, EC 2.4.3.8). Catalysed by alpha-N-acetylneuraminate alpha-2,8-sialyltransferase (sialyltransferase 8A): ST8SIA1.
  Globoside <=> IV4-alpha-Gal-Gb4Cer. UDP-D-galactose + Globoside <=> UDP + IV4-alpha-Gal-Gb4Cer (R11376, EC 2.4.1.228). Catalysed by lactosylceramide 4-alpha-galactosyltransferase: A4GALT.
  IV4-alpha-Gal-Gb4Cer <=> NORint. UDP-N-acetyl-D-galactosamine + IV4-alpha-Gal-Gb4Cer <=> UDP + NORint (R11379, EC 2.4.1.79). Catalysed by galactosylgalactosylglucosylceramide beta-D-acetylgalactosaminyltransferase: B3GALNT1.
  NORint <=> NOR2 antigen. UDP-D-galactose + NORint <=> UDP + NOR2 antigen (R11377, EC 2.4.1.228). Catalysed by lactosylceramide 4-alpha-galactosyltransferase: A4GALT.
  GM3 <=> GM2. UDP-N-acetyl-D-galactosamine + GM3 <=> UDP + GM2 (R05939, EC 2.4.1.92). Catalysed by (N-Acetylneuraminyl)-galactosylglucosylceramide N-acetylgalactosaminyltransferase: B4GALNT1 (123250467).
  GM2 <=> GM1. UDP-D-galactose + GM2 <=> UDP + GM1 (R05941, EC 2.4.1.62). Catalysed by ganglioside galactosyltransferase: B3GALT4 (123244584).
  GM1 <=> GD1a. CMP-N-acetylneuraminate + GM1 <=> CMP + GD1a (R05942, EC 2.4.3.2). Catalysed by beta-galactoside alpha-2,3-sialyltransferase (sialyltransferase 4A): ST3GAL1; beta-galactoside alpha-2,3-sialyltransferase (sialyltransferase 4B): ST3GAL2.
  GD1a <=> GT1a. CMP-N-acetylneuraminate + GD1a <=> CMP + GT1a (R05943, EC 2.4.3.-). Catalysed by alpha-N-acetyl-neuraminate alpha-2,8-sialyltransferase (sialyltransferase 8E): ST8SIA5.
  GM2 <=> GM1. GM1 + H2O <=> GM2 + D-Galactose (R06010, EC 3.2.1.23). Catalysed by beta-galactosidase: GLB1.
  GM3 <=> GM2. GM2 + H2O <=> GM3 + N-Acetyl-D-galactosamine (R06004, EC 3.2.1.52). Catalysed by hexosaminidase: HEXB, HEXA.
  GD3 <=> GD2. UDP-N-acetyl-D-galactosamine + GD3 <=> UDP + GD2 (R05946, EC 2.4.1.92). Catalysed by (N-Acetylneuraminyl)-galactosylglucosylceramide N-acetylgalactosaminyltransferase: B4GALNT1.
  GD2 <=> GD1b. UDP-D-galactose + GD2 <=> UDP + GD1b (R05948, EC 2.4.1.62). Catalysed by ganglioside galactosyltransferase: B3GALT4.
  GD1b <=> GT1b. CMP-N-acetylneuraminate + GD1b <=> CMP + GT1b (R05949, EC 2.4.3.2). Catalysed by beta-galactoside alpha-2,3-sialyltransferase (sialyltransferase 4A): ST3GAL1; beta-galactoside alpha-2,3-sialyltransferase (sialyltransferase 4B): ST3GAL2.
  GT1b <=> GQ1b. CMP-N-acetylneuraminate + GT1b <=> CMP + GQ1b (R05950, EC 2.4.99.-). Catalysed by alpha-N-acetyl-neuraminate alpha-2,8-sialyltransferase (sialyltransferase 8E): ST8SIA5.
  GT3 <=> GT2. UDP-N-acetyl-D-galactosamine + GT3 <=> UDP + GT2 (R05952, EC 2.4.1.92). Catalysed by (N-Acetylneuraminyl)-galactosylglucosylceramide N-acetylgalactosaminyltransferase: B4GALNT1.
  GT2 <=> GT1c. UDP-D-galactose + GT2 <=> UDP + GT1c (R05953, EC 2.4.1.62). Catalysed by ganglioside galactosyltransferase: B3GALT4.
  Choline phosphate <=> Choline. Choline phosphate + H2O <=> Choline + Orthophosphate (R06871, EC 3.1.3.75). Catalysed by phosphoethanolamine/phosphocholine phosphatase: PHOSPHO1 (123247750).
  Phosphatidylethanolamine <=> Phosphatidate. Phosphatidylethanolamine + H2O <=> Ethanolamine + Phosphatidate (R02051, EC 3.1.4.4). Catalysed by phospholipase D1/2: PLD1, PLD2; phospholipase D3/4: PLD4, 123256148, 123256599, 123256608.
  Phosphatidylethanolamine <=> Phosphatidylserine. Phosphatidylethanolamine + L-Serine <=> Phosphatidylserine + Ethanolamine (R07376, EC 2.7.8.29). Catalysed by phosphatidylserine synthase 2: 123255880.
  CDP-diacylglycerol <=> Phosphatidylglycerophosphate. CDP-diacylglycerol + sn-Glycerol 3-phosphate <=> CMP + Phosphatidylglycerophosphate (R01801, EC 2.7.8.5). Catalysed by CDP-diacylglycerol---glycerol-3-phosphate 3-phosphatidyltransferase: PGS1 (123246251).
  CDP-diacylglycerol + Phosphatidylglycerol <=> Cardiolipin. Phosphatidylglycerol + CDP-diacylglycerol <=> Cardiolipin + CMP (R02030, EC 2.7.8.41). Catalysed by cardiolipin synthase (CMP-forming): CRLS1 (123234744).
  D-Glucose 6-phosphate <=> D-Glucose. ATP + D-Glucose <=> ADP + D-Glucose 6-phosphate (R00299, EC 2.7.1.1, 2.7.1.2). Catalysed by hexokinase: HK1, 123234410, HK3, HK2; glucokinase: GCK.
  D-Glucose 6-phosphate <=> D-Glucose. D-Glucose 6-phosphate + H2O <=> D-Glucose + Orthophosphate (R00303, EC 3.1.3.9). Catalysed by glucose-6-phosphatase: G6PC2, G6PC1, G6PC3.
  D-Glucose 6-phosphate <=> D-Fructose 6-phosphate (R00771, EC 5.3.1.9). Catalysed by glucose-6-phosphate isomerase: GPI.
  D-Glucose 6-phosphate <=> 1D-myo-Inositol 3-phosphate (R07324, EC 5.5.1.4). Catalysed by myo-inositol-1-phosphate synthase: ISYNA1 (123244062).
  D-Ornithine <=> 5-Amino-2-oxopentanoic acid. D-Ornithine + H2O + Oxygen <=> 5-Amino-2-oxopentanoic acid + Ammonia + Hydrogen peroxide (R02457, EC 1.4.3.3). Catalysed by D-amino-acid oxidase: DAO.
  Lactosylceramide <=> Glucosylceramide. Lactosylceramide + H2O <=> Glucosylceramide + D-Galactose (R03355, EC 3.2.1.23). Catalysed by beta-galactosidase: GLB1.
  Lactosylceramide <=> GA2. UDP-N-acetyl-D-galactosamine + Lactosylceramide <=> UDP + GA2 (R05938, EC 2.4.1.92). Catalysed by (N-Acetylneuraminyl)-galactosylglucosylceramide N-acetylgalactosaminyltransferase: B4GALNT1.
  GA2 <=> Asialo-GM1. UDP-D-galactose + GA2 <=> UDP + Asialo-GM1 (R05956, EC 2.4.1.62). Catalysed by ganglioside galactosyltransferase: B3GALT4.
  Asialo-GM1 <=> GM1b. CMP-N-acetylneuraminate + Asialo-GM1 <=> CMP + GM1b (R05957, EC 2.4.3.2). Catalysed by beta-galactoside alpha-2,3-sialyltransferase (sialyltransferase 4A): ST3GAL1; beta-galactoside alpha-2,3-sialyltransferase (sialyltransferase 4B): ST3GAL2.
  GM1b <=> GD1c. CMP-N-acetylneuraminate + GM1b <=> CMP + GD1c (R05958). Catalysed by alpha-N-acetyl-neuraminate alpha-2,8-sialyltransferase (sialyltransferase 8E): ST8SIA5.
  Lactosylceramide <=> Lactosylceramide sulfate. 3'-Phosphoadenylyl sulfate + Lactosylceramide <=> Adenosine 3',5'-bisphosphate + Lactosylceramide sulfate (R12960, EC 2.8.2.11). Catalysed by galactosylceramide sulfotransferase: 123232436, GAL3ST1.
  Lactosylceramide sulfate <=> Gangliotriaosylceramide-II3 sulfate. UDP-N-acetyl-D-galactosamine + Lactosylceramide sulfate <=> UDP + Gangliotriaosylceramide-II3 sulfate (R12962, EC 2.4.1.92). Catalysed by (N-Acetylneuraminyl)-galactosylglucosylceramide N-acetylgalactosaminyltransferase: B4GALNT1.
  Lactosylceramide sulfate <=> Gangliotriaosylceramide-II3 sulfate. Gangliotriaosylceramide-II3 sulfate + H2O <=> Lactosylceramide sulfate + N-Acetyl-D-galactosamine (R12963, EC 3.2.1.52). Catalysed by hexosaminidase: HEXB, HEXA.
  Lactosylceramide <=> Lactosylceramide sulfate. Lactosylceramide sulfate + H2O <=> Lactosylceramide + Sulfate (R12961, EC 3.1.6.8). Catalysed by arylsulfatase A: ARSA.
  Glutathione <=> Cys-Gly. Glutathione + H2O <=> Cys-Gly + L-Glutamate (R00494, EC 3.4.19.13). Catalysed by gamma-glutamyltranspeptidase / glutathione hydrolase: GGT6 (123231074), GGT7 (123235461); gamma-glutamyltranspeptidase / glutathione hydrolase / leukotriene-C4 hydrolase: 123246281.
  Cys-Gly <=> Glycine + L-Cysteine. Cys-Gly + H2O <=> L-Cysteine + Glycine (R00899, EC 3.4.11.1, 3.4.11.2). Catalysed by aminopeptidase N: ANPEP (123238098); cytosol aminopeptidase: LAP3 (123250953).
  Glutathione <=> (5-L-Glutamyl)-L-amino acid. Glutathione + L-Amino acid <=> Cys-Gly + (5-L-Glutamyl)-L-amino acid (R01262, EC 2.3.2.2). Catalysed by gamma-glutamyltranspeptidase / glutathione hydrolase: GGT6, GGT7; gamma-glutamyltranspeptidase / glutathione hydrolase / leukotriene-C4 hydrolase: 123246281.
  (5-L-Glutamyl)-L-amino acid <=> 5-Oxoproline. (5-L-Glutamyl)-L-amino acid <=> 5-Oxoproline + L-Amino acid (R03749, EC 4.3.2.9). Catalysed by gamma-glutamylcyclotransferase: GGCT.
  Glutathione <=> R-S-Glutathione. RX + Glutathione <=> Halide + R-S-Glutathione (R03522, EC 2.5.1.18). Catalysed by glutathione S-transferase: 123232581, 123236259, 123236261, MGST3 (123243653), GSTM3 (123244030), 123244799, 123245181, 123245979, 123246450, 123246490, 123246491, 123247053, MGST1 (123250687), 123254649, 123255243; prostaglandin-H2 D-isomerase / glutathione transferase: HPGDS (123251287); glutathione S-transferase kappa 1: GSTK1 (123250503); glutathione S-transferase P: GSTP1 (123255467); glutathione transferase: LANCL1 (123240118).
  R-S-Glutathione <=> R-S-Cysteinylglycine. R-S-Glutathione + H2O <=> R-S-Cysteinylglycine + L-Glutamate (R03916, EC 2.3.2.2). Catalysed by gamma-glutamyltranspeptidase / glutathione hydrolase: GGT6, GGT7; gamma-glutamyltranspeptidase / glutathione hydrolase / leukotriene-C4 hydrolase: 123246281.
  R-S-Cysteinylglycine <=> S-Substituted L-cysteine. R-S-Cysteinylglycine + H2O <=> S-Substituted L-cysteine + Glycine (R04951, EC 3.4.11.1, 3.4.11.2). Catalysed by aminopeptidase N: ANPEP; cytosol aminopeptidase: LAP3.
  S-Substituted L-cysteine <=> S-Substituted N-acetyl-L-cysteine. Acetyl-CoA + S-Substituted L-cysteine <=> CoA + S-Substituted N-acetyl-L-cysteine (R04950, EC 2.3.1.80). Catalysed by N-acetyltransferase 8: 123233125, 123234509, 123234510, 123234514, 123234515, 123242189, 123251307.
  Glutathione disulfide <=> Glutathione. 2 Glutathione + NADP+ <=> Glutathione disulfide + NADPH + H+ (R00115, EC 1.8.1.7). Catalysed by glutathione reductase (NADPH): GSR (123252039).
  Glutathione <=> 5-Oxoproline + Cys-Gly. Glutathione <=> Cys-Gly + 5-Oxoproline (R11861, EC 4.3.2.7). Catalysed by glutathione-specific gamma-glutamylcyclotransferase: CHAC2 (123234711), CHAC1 (123235958).
  Glutathione disulfide <=> Glutathione. Hydrogen peroxide + 2 Glutathione <=> Glutathione disulfide + 2 H2O (R00274, EC 1.11.1.9). Catalysed by glutathione peroxidase: GPX1 (123230784), GPX8 (123231479), GPX3 (123237520), GPX2 (123237733), GPX7 (123245808).
  Glutathione disulfide <=> Glutathione. Insulin + 2 Glutathione <=> Reduced insulin + Glutathione disulfide (R02824, EC 1.8.4.2). Catalysed by protein-disulfide reductase (glutathione): TXNDC12 (123244830).
  Glutathione disulfide <=> Glutathione. Lipid hydroperoxide + 2 Glutathione <=> Lipid + Glutathione disulfide + 2 H2O (R03167, EC 1.11.1.12). Catalysed by phospholipid-hydroperoxide glutathione peroxidase: GPX4 (123232218).
  Glutathione disulfide <=> Glutathione. Protein dithiol + Glutathione disulfide <=> Protein disulfide + 2 Glutathione (R03915, EC 1.8.4.2). Catalysed by protein-disulfide reductase (glutathione): TXNDC12.
  Glutathione disulfide <=> Glutathione. 2 Glutathione + ROOH <=> Glutathione disulfide + H2O + ROH (R12578, EC 1.11.1.27). Catalysed by peroxiredoxin 6: 123231135, PRDX6.
  Lc4Cer <=> 3'-isoLM1. CMP-N-acetylneuraminate + Lc4Cer <=> CMP + 3'-isoLM1 (R06153, EC 2.4.3.6). Catalysed by N-acetyllactosaminide alpha-2,3-sialyltransferase (sialyltransferase 6): ST3GAL3 (123245345); beta-galactoside alpha-2,3-sialyltransferase (sialyltransferase 4C): ST3GAL4 (123240634).
  3'-isoLM1 <=> Fuc-3'-isoLM1. GDP-L-fucose + 3'-isoLM1 <=> GDP + Fuc-3'-isoLM1 (R06165, EC 2.4.1.65). Catalysed by galactoside 3(4)-fucosyltransferase 3: FUT6 (123232125).
  Lc4Cer <=> IV2Fuc-Lc4Cer. GDP-L-fucose + Lc4Cer <=> GDP + IV2Fuc-Lc4Cer (R06156, EC 2.4.1.69). Catalysed by galactoside 2-L-fucosyltransferase 1/2: 123232152, 123232153, 123239882, 123243077, 123243086, 123243105, 123256126.
  IV2Fuc-Lc4Cer <=> IV2Fuc,III4Fuc-Lc4Cer. GDP-L-fucose + IV2Fuc-Lc4Cer <=> GDP + IV2Fuc,III4Fuc-Lc4Cer (R06163, EC 2.4.1.65). Catalysed by galactoside 3(4)-fucosyltransferase 3: FUT6.
  IV2Fuc-Lc4Cer <=> Type IB glycolipid. UDP-D-galactose + IV2Fuc-Lc4Cer <=> UDP + Type IB glycolipid (R06168, EC 2.4.1.37). Catalysed by histo-blood group ABO system transferase: ABO (123235204).
  Type IB glycolipid <=> BLeb glycolipid. GDP-L-fucose + Type IB glycolipid <=> GDP + BLeb glycolipid (R06164, EC 2.4.1.65). Catalysed by galactoside 3(4)-fucosyltransferase 3: FUT6.
  Lc4Cer <=> (Gal)3 (Glc)1 (GlcNAc)1 (Cer)1. UDP-D-galactose + Lc4Cer <=> UDP + G00038 (R06169, EC 2.4.1.87). Catalysed by N-acetyllactosaminide 3-alpha-galactosyltransferase: 123233711, GGTA1 (123237374).
  (Gal)3 (Glc)1 (GlcNAc)1 (Cer)1 <=> Type IB glycolipid. GDP-L-fucose + G00038 <=> GDP + Type IB glycolipid (R06170, EC 2.4.1.69). Catalysed by galactoside 2-L-fucosyltransferase 1/2: 123232152, 123232153, 123239882, 123243077, 123243086, 123243105, 123256126.
  Paragloboside <=> nLc5Cer. UDP-N-acetyl-D-glucosamine + Paragloboside <=> UDP + nLc5Cer (R05975, EC 2.4.1.149). Catalysed by N-acetyllactosaminide beta-1,3-N-acetylglucosaminyltransferase: B3GNT2 (123234725); beta-1,3-N-acetylglucosaminyltransferase 3: B3GNT3 (123232263); beta-1,3-N-acetylglucosaminyltransferase 4: B3GNT4 (123232345).
  nLc5Cer <=> nLc6Cer. UDP-D-galactose + nLc5Cer <=> UDP + nLc6Cer (R06033, EC 2.4.1.-). Catalysed by beta-1,4-galactosyltransferase 1: B4GALT1, 123253937; beta-1,4-galactosyltransferase 3: B4GALT3; beta-1,4-galactosyltransferase 4: B4GALT4.
  nLc6Cer <=> (Gal)3 (Glc)1 (GlcNAc)3 (Cer)1. UDP-N-acetyl-D-glucosamine + nLc6Cer <=> UDP + G00077 (R06189, EC 2.4.1.150). Catalysed by N-acetyllactosaminide beta-1,6-N-acetylglucosaminyltransferase: 123231849, 123254659, 123254681.
  Paragloboside <=> IV3Gala-nLc4-Cer. UDP-D-galactose + Paragloboside <=> UDP + IV3Gala-nLc4-Cer (R05978, EC 2.4.1.87). Catalysed by N-acetyllactosaminide 3-alpha-galactosyltransferase: 123233711, GGTA1.
  IV3Gala-nLc4-Cer <=> Type II B antigen. GDP-L-fucose + IV3Gala-nLc4-Cer <=> GDP + Type II B antigen (R06027, EC 2.4.1.-). Catalysed by galactoside 2-L-fucosyltransferase 1/2: 123232152, 123232153, 123239882, 123243077, 123243086, 123243105, 123256126.
  Type II B antigen <=> III3,IV2Fuca,IV3Gala-nLc4-Cer. Type II B antigen + GDP-L-fucose <=> III3,IV2Fuca,IV3Gala-nLc4-Cer + GDP (R13174, EC 2.4.1.65). Catalysed by galactoside 3(4)-fucosyltransferase 3: FUT6.
  Paragloboside <=> IV2Fuc-nLc4Cer. GDP-L-fucose + Paragloboside <=> GDP + IV2Fuc-nLc4Cer (R06024, EC 2.4.1.69). Catalysed by galactoside 2-L-fucosyltransferase 1/2: 123232152, 123232153, 123239882, 123243077, 123243086, 123243105, 123256126.
  IV2Fuc-nLc4Cer <=> Type II B antigen. UDP-D-galactose + IV2Fuc-nLc4Cer <=> UDP + Type II B antigen (R06029, EC 2.4.1.37). Catalysed by histo-blood group ABO system transferase: ABO.
  IV2Fuc-nLc4Cer <=> III3,IV2Fuc-nLc4Cer. GDP-L-fucose + IV2Fuc-nLc4Cer <=> GDP + III3,IV2Fuc-nLc4Cer (R06095, EC 2.4.1.152, 2.4.1.65, 2.4.1.-). Catalysed by galactoside 3(4)-fucosyltransferase 3: FUT6; 4-galactosyl-N-acetylglucosaminide 3-alpha-L-fucosyltransferase: FUT9 (123247816); galactoside alpha-1,3-fucosyltransferase 4: FUT4 (123238969).
  Paragloboside <=> III3Fuc-nLc4Cer. GDP-L-fucose + Paragloboside <=> GDP + III3Fuc-nLc4Cer (R06025, EC 2.4.1.152, 2.4.1.65, 2.4.1.-). Catalysed by galactoside 3(4)-fucosyltransferase 3: FUT6; 4-galactosyl-N-acetylglucosaminide 3-alpha-L-fucosyltransferase: FUT9; galactoside alpha-1,3-fucosyltransferase 4: FUT4.
  Paragloboside <=> IV4Gala-nLc4-Cer. UDP-D-galactose + Paragloboside <=> UDP + IV4Gala-nLc4-Cer (R11375, EC 2.4.1.228). Catalysed by lactosylceramide 4-alpha-galactosyltransferase: A4GALT.
  Paragloboside <=> PX2. UDP-N-acetyl-D-galactosamine + Paragloboside <=> UDP + PX2 (R11378, EC 2.4.1.79). Catalysed by galactosylgalactosylglucosylceramide beta-D-acetylgalactosaminyltransferase: B3GALNT1.
  L-Fucose <=> L-Fucono-1,5-lactone. L-Fucose + NAD+ <=> L-Fucono-1,5-lactone + NADH + H+ (R08926, EC 1.1.1.122). Catalysed by D-threo-aldose 1-dehydrogenase: 123255204.
  Dolichyl diphosphate <=> Dolichyl phosphate. Dolichyl diphosphate + H2O <=> Dolichyl phosphate + Orthophosphate (R01004, EC 3.6.1.43). Catalysed by dolichyldiphosphatase: DOLPP1 (123235232).
  Peptide <=> L-Proline. Peptide + H2O <=> L-Proline + Peptide (R00135, EC 3.4.11.5). Catalysed by cytosol aminopeptidase: LAP3.
  Pyridoxal <=> Pyridoxal phosphate. Pyridoxal phosphate + H2O <=> Pyridoxal + Orthophosphate (R00173, EC 3.1.3.74). Catalysed by pyridoxal phosphatase: PDXP; pyridoxal phosphate phosphatase PHOSPHO2: PHOSPHO2.
  P1,P3-Bis(5'-adenosyl) triphosphate <=> ADP. P1,P3-Bis(5'-adenosyl) triphosphate + H2O <=> ADP + AMP (R00187, EC 3.6.1.29). Catalysed by bis(5'-adenosyl)-triphosphatase: FHIT (123234349); ectonucleotide pyrophosphatase/phosphodiesterase family member 4: ENPP4 (123245013).
  4-Hydroxy-2-oxoglutarate <=> Glyoxylate. 4-Hydroxy-2-oxoglutarate <=> Pyruvate + Glyoxylate (R00470, EC 4.1.3.16). Catalysed by 4-hydroxy-2-oxoglutarate aldolase: HOGA1.
  L-Asparagine <=> L-Aspartate. L-Asparagine + H2O <=> L-Aspartate + Ammonia (R00485, EC 3.5.1.1). Catalysed by L-asparaginase / beta-aspartyl-peptidase: ASRGL1 (123251853).
  L-Asparagine <=> L-Aspartate. ATP + L-Aspartate + L-Glutamine + H2O <=> AMP + Diphosphate + L-Asparagine + L-Glutamate (R00578, EC 6.3.5.4). Catalysed by asparagine synthase (glutamine-hydrolysing): 123254178.
  ITP <=> IDP. ITP + H2O <=> IDP + Orthophosphate (R00719, EC 3.6.1.5). Catalysed by apyrase: 123235132, ENTPD1, ENTPD8, ENTPD3.
  IDP <=> IMP. IDP + H2O <=> IMP + Orthophosphate (R00961, EC 3.6.1.5, 3.6.1.6). Catalysed by apyrase: 123235132, ENTPD1, ENTPD8, ENTPD3; ectonucleoside triphosphate diphosphohydrolase 5/6: ENTPD6, ENTPD5; soluble calcium-activated nucleotidase 1: CANT1; ectonucleoside triphosphate diphosphohydrolase 4: ENTPD4.
  ITP <=> IMP. ITP + H2O <=> IMP + Diphosphate (R00720, EC 3.6.1.66). Catalysed by XTP/dITP diphosphohydrolase: ITPA.
  ITP <=> IDP. ATP + IDP <=> ADP + ITP (R00722, EC 2.7.4.6). Catalysed by nucleoside-diphosphate kinase: NME3, NME4, NME7, 123247602, 123247604, NME6; adenylate/nucleoside-diphosphate kinase: AK9.
  Ethanol <=> Acetaldehyde. Ethanol + NADP+ <=> Acetaldehyde + NADPH + H+ (R00746, EC 1.1.1.2). Catalysed by alcohol dehydrogenase (NADP+): AKR1A1.
  Ethanol <=> Acetaldehyde. Ethanol + NAD+ <=> Acetaldehyde + NADH + H+ (R00754, EC 1.1.1.1). Catalysed by S-(hydroxymethyl)glutathione dehydrogenase / alcohol dehydrogenase: 123251100; alcohol dehydrogenase 1/7: 123251705, 123251706, 123254524.
  D-Sorbitol <=> D-Fructose. D-Sorbitol + NAD+ <=> D-Fructose + NADH + H+ (R00875, EC 1.1.1.14). Catalysed by L-iditol 2-dehydrogenase: SORD.
  beta-Alanyl-L-arginine <=> beta-Alanine. ATP + L-Arginine + beta-Alanine <=> ADP + Orthophosphate + beta-Alanyl-L-arginine (R00912, EC 6.3.2.11). Catalysed by carnosine synthase: CARNS1.
  P1,P4-Bis(5'-uridyl) tetraphosphate <=> UTP. P1,P4-Bis(5'-uridyl) tetraphosphate + H2O <=> UTP + UMP (R00969, EC 3.6.1.17). Catalysed by bis(5'-nucleosidyl)-tetraphosphatase: NUDT2.
  Dolichyl phosphate D-mannose <=> GDP-mannose + Dolichyl phosphate. GDP-mannose + Dolichyl phosphate <=> GDP + Dolichyl phosphate D-mannose (R01009, EC 2.4.1.83). Catalysed by dolichol-phosphate mannosyltransferase: DPM1 (123235061); dolichol phosphate-mannose biosynthesis regulatory protein: DPM2; dolichol-phosphate mannosyltransferase subunit 3: DPM3 (123245300).
  D-Ribose <=> D-Ribose 5-phosphate. ATP + D-Ribose <=> ADP + D-Ribose 5-phosphate (R01051, EC 2.7.1.15). Catalysed by ribokinase: RBKS (123237066).
  ADP-ribose <=> D-Ribose 5-phosphate. ADP-ribose + H2O <=> AMP + D-Ribose 5-phosphate (R01054, EC 3.6.1.13, 3.6.1.53). Catalysed by manganese-dependent ADP-ribose/CDP-alcohol diphosphatase: ADPRM (123245031); ADP-ribose diphosphatase / 8-oxo-dGDP phosphatase / ADP-D-ribose pyrophosphorylase: NUDT5 (123249109); ADP-ribose diphosphatase: 123241487, 123244603, NUDT9 (123251261).
  Histamine <=> L-Histidine. L-Histidine <=> Histamine + CO2 (R01167, EC 4.1.1.22). Catalysed by histidine decarboxylase: HDC (123235997).
